pyrimidine deoxyribonucleotides de novo biosynthesis I in an organism or community that the file does not name
Subsystem of C_symbiosum (DriesClose/Validation-PaRMMoSaHN), a genome-scale metabolic model of an organism or community that the file does not name. It holds 37 reactions and 30 genes.

1. ATP phosphohydrolase (protein-secreting) (rxn00062_c0), EC 7.1.2.2, 3.6.3.14
   H2O + ATP -> Phosphate + H+ + ADP  (cytosol)
   Genes: ((NOEMGP_14050 or NOEMGP_15090 or NOEMGP_17250) and (NOEMGP_17260 or NOEMGP_20690)) or NOEMGP_01070 or NOEMGP_04940 or NOEMGP_04945 or NOEMGP_05380 or NOEMGP_05385 or NOEMGP_06545 or NOEMGP_06730 or NOEMGP_08180 or NOEMGP_08330 or NOEMGP_09360 or NOEMGP_10235 or NOEMGP_11390 or NOEMGP_11760 or NOEMGP_11965 or NOEMGP_14830 or NOEMGP_15755 or NOEMGP_16685 or NOEMGP_17965 or NOEMGP_21585
   KEGG R00086; MetaNetX MNXR96131

2. NAD+ phosphohydrolase (rxn00076_c0), EC 3.6.1.23, 3.6.1.9, 3.6.1.19
   H2O + NAD -> 2 H+ + AMP + Nicotinamide ribonucleotide  (cytosol)
   Genes: NOEMGP_05320 or NOEMGP_09805
   KEGG R00103; MetaNetX MNXR101861

3. ATP:2'-deoxy-5-hydroxymethylcytidine-5'-diphosphate phosphotransferase (rxn00107_c0), EC 2.7.4.6
   ATP + 2'-Deoxy-5-hydroxymethylcytidine-5'-diphosphate <-> ADP + 2'-Deoxy-5-hydroxymethylcytidine-5'-triphosphate  (cytosol)
   Genes: NOEMGP_16245
   KEGG R00139; MetaNetX MNXR106405

4. ATP:UDP phosphotransferase (rxn00117_c0), EC 2.7.4.6
   ATP + UDP <-> ADP + UTP  (cytosol)
   Genes: NOEMGP_16245
   KEGG R00156; MetaNetX MNXR101935

5. Uridine triphosphate pyrophosphohydrolase (rxn00463_c0), EC 3.6.1.23, 3.6.1.9, 3.6.1.19
   H2O + UTP -> PPi + 2 H+ + UMP  (cytosol)
   Genes: NOEMGP_05320 or NOEMGP_09805
   KEGG R00662; MetaNetX MNXR102055

6. FAD nucleotidohydrolase (rxn00121_c0), EC 3.6.1.23, 3.6.1.9, 3.6.1.19
   H2O + FAD -> 2 H+ + AMP + FMN  (cytosol)
   Genes: NOEMGP_05320 or NOEMGP_09805
   KEGG R00160; MetaNetX MNXR99209

7. TMDSf (rxn11007_c0), EC 2.1.1.45
   5-10-Methylenetetrahydrofolate + dUMP + FMNH2 <-> H+ + FMN + Tetrahydrofolate + dTMP  (cytosol)

8. ATP:dTMP phosphotransferase (rxn01513_c0), EC 2.7.4.13, 2.7.4.12
   H+ + ATP + dTMP <-> ADP + dTDP  (cytosol)
   Genes: NOEMGP_02085
   KEGG R02094; MetaNetX MNXR97804

9. ATP:dTDP phosphotransferase (rxn01512_c0), EC 2.7.4.6
   ATP + dTDP <-> ADP + TTP  (cytosol)
   Genes: NOEMGP_16245
   KEGG R02093; MetaNetX MNXR101937

10. UDP-glucose glucophosphohydrolase (rxn00212_c0), EC 3.6.1.23, 3.6.1.9, 3.6.1.19
   H2O + UDP-glucose -> 2 H+ + UMP + Glucose-1-phosphate  (cytosol)
   Genes: NOEMGP_05320 or NOEMGP_09805
   MetaNetX MNXR105070

11. ATP:GDP phosphotransferase (rxn00237_c0), EC 2.7.4.6
   ATP + GDP <-> ADP + GTP  (cytosol)
   Genes: NOEMGP_16245
   KEGG R00330; MetaNetX MNXR96119

12. ATP:nucleoside-diphosphate phosphotransferase (rxn00238_c0), EC 2.7.4.6
   ATP + NDP <-> ADP + NTP  (cytosol)
   Genes: NOEMGP_16245
   KEGG R00331; MetaNetX MNXR106478

13. GTP diphosphohydrolase (diphosphate-forming) (rxn00301_c0), EC 3.6.1.23, 3.6.1.9, 3.6.1.19
   H2O + GTP -> PPi + 2 H+ + GMP  (cytosol)
   Genes: NOEMGP_05320 or NOEMGP_09805
   KEGG R00426; MetaNetX MNXR102052

14. 3'-phosphoadenylyl-sulfate sulfohydrolase (rxn00359_c0), EC 3.6.1.23, 3.6.1.9, 3.6.1.19
   H2O + 3-phosphoadenylylsulfate -> 2 H+ + Adenosine 3-5-bisphosphate + Sulfate  (cytosol)
   Genes: NOEMGP_05320 or NOEMGP_09805
   KEGG R00507; MetaNetX MNXR102378

15. ATP:CDP phosphotransferase (rxn00409_c0), EC 2.7.4.6
   ATP + CDP <-> ADP + CTP  (cytosol)
   Genes: NOEMGP_16245
   KEGG R00570; MetaNetX MNXR101936

16. ATP:IDP phosphotransferase (rxn00515_c0), EC 2.7.4.6
   ATP + IDP <-> ADP + ITP  (cytosol)
   Genes: NOEMGP_16245
   KEGG R00722; MetaNetX MNXR101941

17. Inosine 5'-triphosphate pyrophosphohydrolase (rxn00514_c0), EC 3.6.1.23, 3.6.1.9, 3.6.1.19
   H2O + ITP -> PPi + 2 H+ + IMP  (cytosol)
   Genes: NOEMGP_05320 or NOEMGP_09805
   KEGG R00720; MetaNetX MNXR102056

18. XTP pyrophosphohydrolase (rxn01962_c0), EC 3.6.1.23, 3.6.1.9, 3.6.1.19
   H2O + XTP -> PPi + 2 H+ + XMP  (cytosol)
   Genes: NOEMGP_05320 or NOEMGP_09805
   KEGG R02720; MetaNetX MNXR102051

19. Deamino-NAD+ nucleotidohydrolase (rxn02154_c0), EC 3.6.1.23, 3.6.1.9, 3.6.1.19
   H2O + Deamido-NAD -> 2 H+ + AMP + Nicotinate ribonucleotide  (cytosol)
   Genes: NOEMGP_05320 or NOEMGP_09805
   KEGG R03004; MetaNetX MNXR97624

20. Dephospho-CoA nucleotidohydrolase (rxn02176_c0), EC 3.6.1.23, 3.6.1.9, 3.6.1.19
   H2O + Dephospho-CoA -> 2 H+ + AMP + Phosphopantetheine  (cytosol)
   Genes: NOEMGP_05320 or NOEMGP_09805
   KEGG R03036; MetaNetX MNXR97763

21. ATP:dIDP phosphotransferase (rxn02517_c0), EC 2.7.4.6
   ATP + dIDP <-> ADP + dITP  (cytosol)
   Genes: NOEMGP_16245
   KEGG R03530; MetaNetX MNXR101934

22. 2'-Deoxyinosine-5'-triphosphate pyrophosphohydrolase (rxn02518_c0), EC 3.6.1.23, 3.6.1.9, 3.6.1.19
   H2O + dITP -> PPi + 2 H+ + dIMP  (cytosol)
   Genes: NOEMGP_05320 or NOEMGP_09805
   KEGG R03531; MetaNetX MNXR102050

23. Dinucleotide nucleotidohydrolase (rxn05763_c0), EC 3.6.1.23, 3.6.1.9, 3.6.1.19
   H2O + Dinucleotide -> 2 Mononucleotide  (cytosol)
   Genes: NOEMGP_05320 or NOEMGP_09805
   KEGG R00056; MetaNetX MNXR106363

24. inosine triphosphate pyrophosphatase (rxn11771_c0), EC 3.6.1.23, 3.6.1.9, 3.6.1.19
   H2O + 6-Thioinosine-5'-triphosphate -> PPi + H+ + 6-Thioinosine 5'-monophosphate  (cytosol)
   Genes: NOEMGP_05320 or NOEMGP_09805
   KEGG R08243; MetaNetX MNXR111800

25. ATP:dADP phosphotransferase (rxn00839_c0), EC 2.7.4.6
   ATP + dADP <-> ADP + dATP  (cytosol)
   Genes: NOEMGP_16245
   KEGG R01137; MetaNetX MNXR101940

26. 2'-Deoxyguanosine 5'-triphosphate diphosphohydrolase (rxn01351_c0), EC 3.6.1.23, 3.6.1.9, 3.6.1.19
   H2O + dGTP -> PPi + 2 H+ + dGMP  (cytosol)
   Genes: NOEMGP_05320 or NOEMGP_09805
   KEGG R01855; MetaNetX MNXR102049

27. ATP:dGDP phosphotransferase (rxn01353_c0), EC 2.7.4.6
   ATP + dGDP <-> ADP + dGTP  (cytosol)
   Genes: NOEMGP_16245
   KEGG R01857; MetaNetX MNXR96118

28. ATP:dUMP phosphotransferase (rxn01517_c0), EC 2.7.4.12, 2.7.4.13, 2.7.4.9
   H+ + ATP + dUMP <-> ADP + dUDP  (cytosol)
   KEGG R02098; MetaNetX MNXR105160

29. ATP:dUDP phosphotransferase (rxn01678_c0), EC 2.7.4.6
   ATP + dUDP <-> ADP + dUTP  (cytosol)
   Genes: NOEMGP_16245
   KEGG R02331; MetaNetX MNXR101938

30. dUTP nucleotidohydrolase (rxn01519_c0), EC 3.6.1.23, 3.6.1.9, 3.6.1.19
   H2O + dUTP -> PPi + 2 H+ + dUMP  (cytosol)
   Genes: NOEMGP_05320 or NOEMGP_09805
   KEGG R02100; MetaNetX MNXR97822

31. 5,10-Methylenetetrahydrofolate:dUMP C-methyltransferase (rxn01520_c0), EC 2.1.1.45
   5-10-Methylenetetrahydrofolate + dUMP -> Dihydrofolate + dTMP  (cytosol)
   KEGG R02101; MetaNetX MNXR104889

32. ATP:dCDP phosphotransferase (rxn01673_c0), EC 2.7.4.6
   ATP + dCDP <-> ADP + dCTP  (cytosol)
   Genes: NOEMGP_16245
   KEGG R02326; MetaNetX MNXR101939

33. 2'-Deoxyadenosine 5'-diphosphate:oxidized-thioredoxin 2'-oxidoreductase (rxn05231_c0), EC 1.17.4.1
   ADP + trdrd -> H2O + dADP + trdox  (cytosol)
   Genes: NOEMGP_02155 and NOEMGP_02160
   KEGG R02017; MetaNetX MNXR104060

34. 2'-Deoxyribonucleoside diphosphate:oxidized-thioredoxin 2'-oxidoreductase (rxn06641_c0), EC 1.17.4.1
   H2O + trdox + 2'-Deoxyribonucleoside diphosphate <-> trdrd + Ribonucleoside diphosphate  (cytosol)
   Genes: NOEMGP_02155 and NOEMGP_02160
   KEGG R04294; MetaNetX MNXR108790

35. 2'-Deoxyguanosine 5'-diphosphate:oxidized-thioredoxin 2'-oxidoreductase (rxn05233_c0), EC 1.17.4.1
   GDP + trdrd -> H2O + dGDP + trdox  (cytosol)
   Genes: NOEMGP_02155 and NOEMGP_02160
   KEGG R02019; MetaNetX MNXR104062

36. 2'-Deoxyuridine 5'-diphosphate:oxidized-thioredoxin 2'-oxidoreductase (rxn06075_c0), EC 1.17.4.1
   UDP + trdrd -> H2O + dUDP + trdox  (cytosol)
   Genes: NOEMGP_02155 and NOEMGP_02160
   KEGG R02018; MetaNetX MNXR104066

37. 2'-Deoxycytidine diphosphate:oxidized-thioredoxin 2'-oxidoreductase (rxn06076_c0), EC 1.17.4.1
   CDP + trdrd -> H2O + dCDP + trdox  (cytosol)
   Genes: NOEMGP_02155 and NOEMGP_02160
   KEGG R02024; MetaNetX MNXR104064